AGORA2 Acinetobacter baumannii WC 348: Peptide metabolism
Organism: Acinetobacter baumannii WC 348
18 reactions and 6 genes.

1. Hydrolysis of L-alanyl-L-aspartate (ALAASP1c), EC 3.4.11.23
   L-alanyl-L-aspartate + Water <-> L-alanine + L-aspartate  (cytosol)
   Genes: (ACINWC348_RS18385 or ACINWC348_RS11905) or ACINWC348_RS16590 or (ACINWC348_RS18540 or ACINWC348_RS17180) or ACINWC348_RS18140

2. Hydrolysis of L-alanyl-L-glutamine (ALAGLN1c), EC 3.4.11.23
   L-alanyl-L-glutamine + Water <-> L-alanine + L-glutamine  (cytosol)
   Genes: (ACINWC348_RS18385 or ACINWC348_RS11905) or ACINWC348_RS16590 or (ACINWC348_RS17180 or ACINWC348_RS18540) or ACINWC348_RS18140

3. Hydrolysis of L-alanyl-L-glutamate (ALAGLU1c), EC 3.4.11.23
   L-alanyl-L-glutamate + Water <-> L-alanine + L-glutamate  (cytosol)
   Genes: (ACINWC348_RS11905 or ACINWC348_RS18385) or ACINWC348_RS16590 or (ACINWC348_RS17180 or ACINWC348_RS18540) or ACINWC348_RS18140

4. Hydrolysis of L-alanylglycine (ALAGLY1c), EC 3.4.11.23
   L-alanylglycine + Water <-> L-alanine + Glycine  (cytosol)
   Genes: (ACINWC348_RS18385 or ACINWC348_RS11905) or ACINWC348_RS16590 or (ACINWC348_RS17180 or ACINWC348_RS18540) or ACINWC348_RS18140

5. Hydrolysis of L-alanyl-L-histidine (ALAHIS1c), EC 3.4.11.23
   L-alanyl-L-histidine + Water <-> L-alanine + L-histidine  (cytosol)
   Genes: (ACINWC348_RS18385 or ACINWC348_RS11905) or ACINWC348_RS16590 or (ACINWC348_RS17180 or ACINWC348_RS18540) or ACINWC348_RS18140

6. Hydrolysis of L-alanyl-L-leucine (ALALEU1c), EC 3.4.11.23
   L-alanyl-L-leucine + Water <-> L-alanine + L-leucine  (cytosol)
   Genes: (ACINWC348_RS11905 or ACINWC348_RS18385) or ACINWC348_RS16590 or (ACINWC348_RS18540 or ACINWC348_RS17180) or ACINWC348_RS18140

7. Hydrolysis of L-alanyl-L-threonine (ALATHR1c), EC 3.4.11.23
   L-alanyl-L-threonine + Water <-> L-alanine + L-threonine  (cytosol)
   Genes: (ACINWC348_RS18385 or ACINWC348_RS11905) or ACINWC348_RS16590 or (ACINWC348_RS17180 or ACINWC348_RS18540) or ACINWC348_RS18140

8. Hydrolysis of L-methionyl-L-alanine (METALA1c), EC 3.4.11.23
   Water + L-methionyl-L-alanine <-> L-alanine + L-methionine  (cytosol)
   Genes: (ACINWC348_RS18385 or ACINWC348_RS11905) or ACINWC348_RS16590 or (ACINWC348_RS18540 or ACINWC348_RS17180) or ACINWC348_RS18140

9. Hydrolysis of Glycyl-L-methionine (GLYMET1c), EC 3.4.11.23
   Glycyl-L-methionine + Water <-> Glycine + L-methionine  (cytosol)
   Genes: (ACINWC348_RS18385 or ACINWC348_RS11905) or ACINWC348_RS16590 or (ACINWC348_RS18540 or ACINWC348_RS17180) or ACINWC348_RS18140

10. Hydrolysis of Glycyl-L-asparagine (GLYASN1c), EC 3.4.11.23
   Glycyl-L-asparagine + Water <-> L-asparagine + Glycine  (cytosol)
   Genes: (ACINWC348_RS18385 or ACINWC348_RS11905) or ACINWC348_RS16590 or (ACINWC348_RS18540 or ACINWC348_RS17180) or ACINWC348_RS18140

11. Hydrolysis of Glycyl-L-aspartate (GLYASP1c), EC 3.4.11.23
   Glycyl-L-aspartate + Water <-> L-aspartate + Glycine  (cytosol)
   Genes: (ACINWC348_RS11905 or ACINWC348_RS18385) or ACINWC348_RS16590 or (ACINWC348_RS18540 or ACINWC348_RS17180) or ACINWC348_RS18140

12. Hydrolysis of Glycyl-L-glutamine (GLYGLN1c), EC 3.4.11.23
   Glycyl-L-glutamine + Water <-> L-glutamine + Glycine  (cytosol)
   Genes: (ACINWC348_RS11905 or ACINWC348_RS18385) or ACINWC348_RS16590 or (ACINWC348_RS18540 or ACINWC348_RS17180) or ACINWC348_RS18140

13. Hydrolysis of Glycyl-L-glutamate (GLYGLU1c), EC 3.4.11.23
   Glycyl-L-glutamate + Water <-> L-glutamate + Glycine  (cytosol)
   Genes: (ACINWC348_RS18385 or ACINWC348_RS11905) or ACINWC348_RS16590 or (ACINWC348_RS17180 or ACINWC348_RS18540) or ACINWC348_RS18140

14. Hydrolysis of Glycylleucine (GLYLEUHYDROc), EC 3.4.11.2
   Glycylleucine + Water <-> Glycine + L-leucine  (cytosol)
   Genes: (ACINWC348_RS11905 or ACINWC348_RS18385) or ACINWC348_RS16590 or (ACINWC348_RS18540 or ACINWC348_RS17180) or ACINWC348_RS18140

15. Hydrolysis of Glycylphenylalanine (GLYPHEHYc), EC 3.4.11.2
   Glycylphenylalanine + Water <-> Glycine + L-phenylalanine  (cytosol)
   Genes: (ACINWC348_RS11905 or ACINWC348_RS18385) or ACINWC348_RS16590 or (ACINWC348_RS17180 or ACINWC348_RS18540) or ACINWC348_RS18140

16. Hydrolysis of Prolylglycine (GLYPROPRO1c), EC 3.4.13.18
   Glycylproline + Water <-> Glycine + L-proline  (cytosol)
   Genes: (ACINWC348_RS18385 or ACINWC348_RS11905) or ACINWC348_RS16590 or (ACINWC348_RS17180 or ACINWC348_RS18540) or ACINWC348_RS18140

17. Hydrolysis of Glycyl-L-tyrosine (GLYTYR1c), EC 3.4.11.23
   Glycyl-L-tyrosine + Water <-> Glycine + L-tyrosine  (cytosol)
   Genes: (ACINWC348_RS18385 or ACINWC348_RS11905) or ACINWC348_RS16590 or (ACINWC348_RS17180 or ACINWC348_RS18540) or ACINWC348_RS18140

18. Gly-Cys aminopeptidase (AMPTASEGC)
   Gly-Cys + Water -> L-cysteine + Glycine  (cytosol)
   Genes: (ACINWC348_RS11905 or ACINWC348_RS18385) or ACINWC348_RS16590 or (ACINWC348_RS17180 or ACINWC348_RS18540) or ACINWC348_RS18140

Genes: ACINWC348_RS18385, ACINWC348_RS11905, ACINWC348_RS16590, ACINWC348_RS18540, ACINWC348_RS17180, ACINWC348_RS18140